Microbial metabolism in diverse environments - Thermococcus sp. 5-4
KEGG pathway thh01120
Organism: Thermococcus sp. 5-4 (Prokaryotes > Archaea > Methanobacteriota > Thermococcus)
Genes are placed on KEGG's reference pathway by orthology. The organism may not use every step.
Class: Pathway map

[Pentose phosphate pathway, archaea, fructose-6P => ribose-5P (module M00580, complete in this genome)]
(1) D-Fructose 6-phosphate <=> D-arabino-Hex-3-ulose 6-phosphate. D-arabino-Hex-3-ulose 6-phosphate <=> D-Fructose 6-phosphate (R05339, EC 5.3.1.27). Catalysed by 3-hexulose-6-phosphate synthase / 6-phospho-3-hexuloisomerase: CDI07_02325.
(2) D-arabino-Hex-3-ulose 6-phosphate <=> D-Ribulose 5-phosphate. D-Ribulose 5-phosphate + Formaldehyde <=> D-arabino-Hex-3-ulose 6-phosphate (R05338, EC 4.1.2.43). Catalysed by 3-hexulose-6-phosphate synthase / 6-phospho-3-hexuloisomerase: CDI07_02325.
(3) D-Ribulose 5-phosphate <=> D-Ribose 5-phosphate. D-Ribose 5-phosphate <=> D-Ribulose 5-phosphate (R01056, EC 5.3.1.6). Catalysed by ribose 5-phosphate isomerase A: CDI07_01540.

[Further reactions]
* (S)-Methylmalonyl-CoA <=> (R)-Methylmalonyl-CoA. (R)-Methylmalonyl-CoA <=> (S)-Methylmalonyl-CoA (R02765, EC 5.1.99.1). Catalysed by methylmalonyl-CoA/ethylmalonyl-CoA epimerase: mce (CDI07_06050).
* (R)-Methylmalonyl-CoA <=> Succinyl-CoA (R00833, EC 5.4.99.2). Catalysed by methylmalonyl-CoA mutase, N-terminal domain: CDI07_06255; methylmalonyl-CoA mutase, C-terminal domain: CDI07_06060.
* Fumarate <=> (S)-Malate. (S)-Malate <=> Fumarate + H2O (R01082, EC 4.2.1.2). Catalysed by fumarate hydratase subunit alpha: CDI07_07470; fumarate hydratase subunit beta: CDI07_07475.
* Acetoacetyl-CoA <=> Acetyl-CoA. 2 Acetyl-CoA <=> CoA + Acetoacetyl-CoA (R00238, EC 2.3.1.9). Catalysed by acetyl-CoA C-acetyltransferase: CDI07_08325.
* Acetyl-CoA <=> Pyruvate. 2 Reduced ferredoxin + Acetyl-CoA + CO2 + 2 H+ <=> 2 Oxidized ferredoxin + Pyruvate + CoA (R01196, EC 1.2.7.1, 1.2.7.11). Catalysed by pyruvate ferredoxin oxidoreductase alpha subunit: porA (CDI07_07375); pyruvate ferredoxin oxidoreductase beta subunit: CDI07_07370; pyruvate ferredoxin oxidoreductase delta subunit: porD (CDI07_07380); 2-oxoglutarate/2-oxoacid ferredoxin oxidoreductase subunit alpha: CDI07_03575, CDI07_03590, CDI07_04900; 2-oxoglutarate/2-oxoacid ferredoxin oxidoreductase subunit beta: CDI07_03570, CDI07_03585, CDI07_04905; 2-oxoisovalerate/pyruvate ferredoxin oxidoreductase gamma subunit: CDI07_07400.
* Pyruvate <=> Phosphoenolpyruvate. ATP + Pyruvate + H2O <=> AMP + Phosphoenolpyruvate + Orthophosphate (R00199, EC 2.7.9.2). Catalysed by pyruvate, water dikinase: CDI07_01565.
* Phosphoenolpyruvate <=> Oxaloacetate. Orthophosphate + Oxaloacetate <=> H2O + Phosphoenolpyruvate + CO2 (R00345, EC 4.1.1.31). Catalysed by phosphoenolpyruvate carboxylase: CDI07_05580.
* Pyruvate <=> Oxaloacetate. ATP + Pyruvate + HCO3- <=> ADP + Orthophosphate + Oxaloacetate (R00344, EC 6.4.1.1). Catalysed by pyruvate carboxylase subunit B: CDI07_05105.
* Succinyl-CoA <=> 2-Oxoglutarate. 2 Reduced ferredoxin + Succinyl-CoA + CO2 + 2 H+ <=> 2 Oxidized ferredoxin + 2-Oxoglutarate + CoA (R01197, EC 1.2.7.11, 1.2.7.3). Catalysed by 2-oxoglutarate/2-oxoacid ferredoxin oxidoreductase subunit alpha: CDI07_03575, CDI07_03590, CDI07_04900; 2-oxoglutarate/2-oxoacid ferredoxin oxidoreductase subunit beta: CDI07_03570, CDI07_03585, CDI07_04905; 2-oxoglutarate ferredoxin oxidoreductase subunit delta: CDI07_03595; 2-oxoglutarate ferredoxin oxidoreductase subunit gamma: CDI07_03565, CDI07_03580.
* (2S)-Ethylmalonyl-CoA <=> (2R)-Ethylmalonyl-CoA (R09979, EC 5.1.99.1). Catalysed by methylmalonyl-CoA/ethylmalonyl-CoA epimerase: mce.
* 2-Oxoglutarate <=> L-Glutamate. L-Glutamate + NADP+ + H2O <=> 2-Oxoglutarate + Ammonia + NADPH + H+ (R00248, EC 1.4.1.13, 1.4.1.3). Catalysed by glutamate dehydrogenase (NAD(P)+): CDI07_01505; glutamate synthase (NADPH) small chain: gltA (CDI07_07015), CDI07_07355, gltA (CDI07_08005).
* CO2 + D-Ribulose 1,5-bisphosphate <=> 3-Phospho-D-glycerate. D-Ribulose 1,5-bisphosphate + CO2 + H2O <=> 2 3-Phospho-D-glycerate (R00024, EC 4.1.1.39). Catalysed by ribulose-bisphosphate carboxylase large chain: rbcL (CDI07_06755).
* 3-Phospho-D-glycerate <=> 3-Phospho-D-glyceroyl phosphate. ATP + 3-Phospho-D-glycerate <=> ADP + 3-Phospho-D-glyceroyl phosphate (R01512, EC 2.7.2.3). Catalysed by phosphoglycerate kinase: pgk (CDI07_05680).
* 3-Phospho-D-glyceroyl phosphate <=> D-Glyceraldehyde 3-phosphate. D-Glyceraldehyde 3-phosphate + Orthophosphate + NAD+ <=> 3-Phospho-D-glyceroyl phosphate + NADH + H+ (R01061, EC 1.2.1.59). Catalysed by glyceraldehyde-3-phosphate dehydrogenase (NAD(P)+) (phosphorylating): CDI07_03850.
* 3-Phospho-D-glyceroyl phosphate <=> D-Glyceraldehyde 3-phosphate. D-Glyceraldehyde 3-phosphate + Orthophosphate + NADP+ <=> 3-Phospho-D-glyceroyl phosphate + NADPH + H+ (R01063, EC 1.2.1.59). Catalysed by glyceraldehyde-3-phosphate dehydrogenase (NAD(P)+) (phosphorylating): CDI07_03850.
* D-Glyceraldehyde 3-phosphate <=> Glycerone phosphate (R01015, EC 5.3.1.1). Catalysed by triosephosphate isomerase (TIM): tpiA (CDI07_09005).
* D-Glyceraldehyde 3-phosphate + Glycerone phosphate <=> D-Fructose 1,6-bisphosphate. D-Fructose 1,6-bisphosphate <=> Glycerone phosphate + D-Glyceraldehyde 3-phosphate (R01068, EC 4.1.2.13). Catalysed by fructose 1,6-bisphosphate aldolase/phosphatase: CDI07_07200; fructose-bisphosphate aldolase, class I: CDI07_05100.
* D-Fructose 1,6-bisphosphate <=> D-Fructose 6-phosphate. D-Fructose 1,6-bisphosphate + H2O <=> D-Fructose 6-phosphate + Orthophosphate (R00762, EC 3.1.3.11). Catalysed by fructose 1,6-bisphosphate aldolase/phosphatase: CDI07_07200.
* D-Erythrose 4-phosphate + Glycerone phosphate <=> Sedoheptulose 1,7-bisphosphate. Sedoheptulose 1,7-bisphosphate <=> Glycerone phosphate + D-Erythrose 4-phosphate (R01829, EC 4.1.2.13). Catalysed by fructose-bisphosphate aldolase, class I: CDI07_05100.
* Glycine <=> L-Serine. 5,10-Methylenetetrahydrofolate + Glycine + H2O <=> Tetrahydrofolate + L-Serine (R00945, EC 2.1.2.1). Catalysed by glycine hydroxymethyltransferase: CDI07_04735.
* Hydroxypyruvate <=> D-Glycerate. D-Glycerate + NAD+ <=> Hydroxypyruvate + NADH + H+ (R01388, EC 1.1.1.26). Catalysed by glyoxylate reductase: CDI07_03505, CDI07_05385.
* D-Glycerate <=> 2-Phospho-D-glycerate. D-Glycerate + ATP <=> 2-Phospho-D-glycerate + ADP (R08572, EC 2.7.1.165). Catalysed by glycerate 2-kinase: CDI07_06635.
* 2-Phospho-D-glycerate <=> Phosphoenolpyruvate. 2-Phospho-D-glycerate <=> Phosphoenolpyruvate + H2O (R00658, EC 4.2.1.11). Catalysed by enolase 1/2/3: CDI07_01230, eno (CDI07_08865).
* D-Fructose 6-phosphate <=> alpha-D-Glucose 6-phosphate. alpha-D-Glucose 6-phosphate <=> D-Fructose 6-phosphate (R13199, EC 5.3.1.9). Catalysed by glucose-6-phosphate isomerase, archaeal: CDI07_01760.
* alpha-D-Glucose 6-phosphate <=> beta-D-Glucose 6-phosphate (R02739, EC 5.3.1.9). Catalysed by glucose-6-phosphate isomerase, archaeal: CDI07_01760.
* Coenzyme M 7-mercaptoheptanoylthreonine-phosphate heterodisulfide <=> Coenzyme B + Coenzyme M. Coenzyme B + Coenzyme M + 2 Reduced ferredoxin + 2 CO2 + 2 H+ <=> Coenzyme M 7-mercaptoheptanoylthreonine-phosphate heterodisulfide + 2 Oxidized ferredoxin + 2 Formate (R11944, EC 1.8.98.6). Catalysed by formate dehydrogenase (coenzyme F420) alpha subunit: CDI07_00115.
* CO2 <=> CO. CO + H2O + 2 Oxidized ferredoxin <=> CO2 + 2 Reduced ferredoxin + 2 H+ (R07157, EC 1.2.7.4). Catalysed by anaerobic carbon-monoxide dehydrogenase iron sulfur subunit: CDI07_01375, CDI07_07340; anaerobic carbon-monoxide dehydrogenase catalytic subunit: cooS (CDI07_07345).
* Maleic acid <=> Fumarate (R01087, EC 5.2.1.1). Catalysed by maleate isomerase: CDI07_05825.
* D-Glyceraldehyde <=> D-Glycerate. D-Glyceraldehyde + H2O + Oxidized ferredoxin <=> D-Glycerate + H+ + Reduced ferredoxin (R08571, EC 1.2.7.5). Catalysed by aldehyde:ferredoxin oxidoreductase: CDI07_01385, CDI07_02870, CDI07_04425, CDI07_08070.
* 3'-Phosphoadenylyl sulfate <=> Sulfite. Thioredoxin + 3'-Phosphoadenylyl sulfate <=> Thioredoxin disulfide + Sulfite + Adenosine 3',5'-bisphosphate (R02021, EC 1.8.4.8). Catalysed by phosphoadenosine phosphosulfate reductase: CDI07_05445.
* Acetate <=> Acetyl-CoA. ATP + Acetate + CoA <=> ADP + Acetyl-CoA + Orthophosphate (R00229, EC 6.2.1.13). Catalysed by acetate---CoA ligase (ADP-forming) subunit alpha: CDI07_05750, CDI07_06185, CDI07_07130, CDI07_09120; acetate---CoA ligase (ADP-forming) subunit beta: CDI07_02280, CDI07_05755.
* Glycolate <=> Glyoxylate. Glycolate + NAD+ <=> Glyoxylate + NADH + H+ (R00717, EC 1.1.1.26). Catalysed by glyoxylate reductase: CDI07_03505, CDI07_05385.
* Pyruvate <=> Phosphoenolpyruvate. ATP + Pyruvate <=> ADP + Phosphoenolpyruvate (R00200, EC 2.7.1.40). Catalysed by pyruvate kinase: pyk (CDI07_04590).
* Oxaloacetate <=> Phosphoenolpyruvate. GTP + Oxaloacetate <=> GDP + Phosphoenolpyruvate + CO2 (R00431, EC 4.1.1.32). Catalysed by phosphoenolpyruvate carboxykinase (GTP): CDI07_02070.
* Oxaloacetate <=> Phosphoenolpyruvate. ITP + Oxaloacetate <=> IDP + Phosphoenolpyruvate + CO2 (R00726, EC 4.1.1.32). Catalysed by phosphoenolpyruvate carboxykinase (GTP): CDI07_02070.
* L-Glutamate <=> L-Glutamine. 2 L-Glutamate + NADP+ <=> L-Glutamine + 2-Oxoglutarate + NADPH + H+ (R00114, EC 1.4.1.13). Catalysed by glutamate synthase (NADPH) small chain: gltA, CDI07_07355.
* L-Glutamate <=> 2-Oxoglutarate. L-Glutamate + NAD+ + H2O <=> 2-Oxoglutarate + Ammonia + NADH + H+ (R00243, EC 1.4.1.3). Catalysed by glutamate dehydrogenase (NAD(P)+): CDI07_01505.
* 4-Aminobutanoate <=> Succinate semialdehyde. 4-Aminobutanoate + 2-Oxoglutarate <=> Succinate semialdehyde + L-Glutamate (R01648, EC 2.6.1.19). Catalysed by 4-aminobutyrate aminotransferase: CDI07_03060, CDI07_08835, CDI07_09530.
* L-Glutamate <=> L-Glutamyl-tRNA(Glu). tRNA(Glu) + L-Glutamate + ATP <=> L-Glutamyl-tRNA(Glu) + Diphosphate + AMP (R05578, EC 6.1.1.17). Catalysed by glutamyl-tRNA synthetase: CDI07_02080.
* 3-Phospho-D-glycerate <=> 3-Phosphonooxypyruvate. 3-Phospho-D-glycerate + NAD+ <=> 3-Phosphonooxypyruvate + NADH + H+ (R01513, EC 1.1.1.95). Catalysed by D-3-phosphoglycerate dehydrogenase / 2-oxoglutarate reductase: CDI07_07465.
* D-Glyceraldehyde 3-phosphate <=> 3-Phospho-D-glycerate. D-Glyceraldehyde 3-phosphate + H2O + 2 Oxidized ferredoxin <=> 3-Phospho-D-glycerate + 2 H+ + 2 Reduced ferredoxin (R07159, EC 1.2.7.6). Catalysed by glyceraldehyde-3-phosphate dehydrogenase (ferredoxin): CDI07_07175.
* D-Fructose 6-phosphate <=> D-Fructose 1,6-bisphosphate. ADP + D-Fructose 6-phosphate <=> AMP + D-Fructose 1,6-bisphosphate (R05805, EC 2.7.1.146). Catalysed by ADP-dependent phosphofructokinase/glucokinase: CDI07_01765, pfkC (CDI07_05830).
* D-Ribose 5-phosphate <=> 5-Phospho-alpha-D-ribose 1-diphosphate. ATP + D-Ribose 5-phosphate <=> AMP + 5-Phospho-alpha-D-ribose 1-diphosphate (R01049, EC 2.7.6.1). Catalysed by ribose-phosphate pyrophosphokinase: CDI07_07830.
* Glutaconyl-1-CoA <=> Crotonoyl-CoA. Glutaconyl-1-CoA <=> Crotonoyl-CoA + CO2 (R03028, EC 1.3.8.6, 7.2.4.5). Catalysed by carboxybiotin decarboxylase: CDI07_00840; glutaconyl-CoA/methylmalonyl-CoA decarboxylase subunit gamma: CDI07_00845; glutaconyl-CoA/methylmalonyl-CoA decarboxylase subunit delta: CDI07_00850.
* L-Serine <=> 5,10-Methylenetetrahydromethanopterin. L-Serine + 5,6,7,8-Tetrahydromethanopterin <=> 5,10-Methylenetetrahydromethanopterin + Glycine + H2O (R09099, EC 2.1.2.1). Catalysed by glycine hydroxymethyltransferase: CDI07_04735.
* 2-Phospho-D-glycerate <=> 3-Phospho-D-glycerate (R01518, EC 5.4.2.12). Catalysed by 2,3-bisphosphoglycerate-independent phosphoglycerate mutase: CDI07_02860.
* alpha-D-Glucose 6-phosphate <=> beta-D-Fructose 6-phosphate (R02740, EC 5.3.1.9). Catalysed by glucose-6-phosphate isomerase, archaeal: CDI07_01760.
* 4-Hydroxybenzoate <=> Phenol. 4-Hydroxybenzoate <=> Phenol + CO2 (R01238, EC 4.1.1.61). Catalysed by flavin prenyltransferase: CDI07_03980.
* Formate <=> CO2. Formate + Coenzyme F420 <=> CO2 + Reduced coenzyme F420 (R10797, EC 1.17.98.3). Catalysed by formate dehydrogenase (coenzyme F420) alpha subunit: CDI07_00115.
* L-Aspartate 4-semialdehyde <=> (2S,4S)-4-Hydroxy-2,3,4,5-tetrahydrodipicolinate. L-Aspartate 4-semialdehyde + Pyruvate <=> (2S,4S)-4-Hydroxy-2,3,4,5-tetrahydrodipicolinate + H2O (R10147, EC 4.3.3.7). Catalysed by 4-hydroxy-tetrahydrodipicolinate synthase: CDI07_03195.
* Ammonia <=> L-Glutamine. ATP + L-Glutamate + Ammonia <=> ADP + Orthophosphate + L-Glutamine (R00253, EC 6.3.1.2). Catalysed by glutamine synthetase: glnA (CDI07_09785).
* 3'-Phosphoadenylyl sulfate <=> Adenylyl sulfate. 3'-Phosphoadenylyl sulfate + H2O <=> Adenylyl sulfate + Orthophosphate (R00508, EC 3.1.3.7). Catalysed by bifunctional oligoribonuclease and PAP phosphatase NrnA: CDI07_02890.
* Polysulfide <=> Polysulfide + Hydrogen sulfide. Hydrogen + Polysulfide(n) <=> Hydrogen sulfide + Polysulfide(n-1) (R10390, EC 1.12.98.4). Catalysed by sulfhydrogenase subunit alpha: CDI07_00920, CDI07_03355; sulfhydrogenase subunit delta: CDI07_00925, CDI07_03360; sulfhydrogenase subunit gamma (sulfur reductase): CDI07_00930, CDI07_03365; sulfhydrogenase subunit beta (sulfur reductase): CDI07_00935, CDI07_03370.
* Hydrogen sulfide <=> Sulfur. Hydrogen sulfide + NAD+ <=> Sulfur + NADH + H+ (R10419, EC 1.8.1.18). Catalysed by CoA-dependent NAD(P)H sulfur oxidoreductase: cdr (CDI07_01600).
* Hydrogen sulfide <=> Sulfur. Hydrogen sulfide + NADP+ <=> Sulfur + NADPH + H+ (R10438, EC 1.8.1.18). Catalysed by CoA-dependent NAD(P)H sulfur oxidoreductase: cdr.
* Carbamoyl phosphate <=> Ammonia + CO2. ATP + Ammonia + HCO3- <=> ADP + Carbamoyl phosphate + H2O (R00150, EC 2.7.2.2). Catalysed by carbamate kinase: arcC (CDI07_07160).
* D-Glucose 1-phosphate <=> UDP-glucose. UTP + D-Glucose 1-phosphate <=> Diphosphate + UDP-glucose (R00289, EC 2.7.7.9). Catalysed by UTP--glucose-1-phosphate uridylyltransferase: galU (CDI07_00010), galU (CDI07_09310).
* UDP-glucose <=> UDP-glucuronate. UDP-glucose + H2O + 2 NAD+ <=> UDP-glucuronate + 2 NADH + 2 H+ (R00286, EC 1.1.1.22). Catalysed by UDPglucose 6-dehydrogenase: CDI07_09315.
* O-Phospho-L-serine <=> L-Serine. O-Phospho-L-serine + H2O <=> L-Serine + Orthophosphate (R00582, EC 3.1.3.3). Catalysed by phosphoserine phosphatase: CDI07_06515.
* D-Fructose 1-phosphate <=> Glycerone phosphate. D-Fructose 1-phosphate <=> Glycerone phosphate + D-Glyceraldehyde (R02568, EC 4.1.2.13). Catalysed by fructose 1,6-bisphosphate aldolase/phosphatase: CDI07_07200; fructose-bisphosphate aldolase, class I: CDI07_05100.
* beta-D-Glucose <=> beta-D-Glucose 6-phosphate. beta-D-Glucose + ADP <=> beta-D-Glucose 6-phosphate + AMP (R09086, EC 2.7.1.147). Catalysed by ADP-dependent phosphofructokinase/glucokinase: CDI07_01765, pfkC.
* alpha-D-Glucose <=> alpha-D-Glucose 6-phosphate. alpha-D-Glucose + ADP <=> alpha-D-Glucose 6-phosphate + AMP (R09085, EC 2.7.1.147). Catalysed by ADP-dependent phosphofructokinase/glucokinase: CDI07_01765, pfkC.
* D-Glucose 1-phosphate <=> alpha-D-Glucose 6-phosphate (R00959, EC 5.4.2.2). Catalysed by phosphomannomutase / phosphoglucomutase: glmM (CDI07_01790).
* Benzoyl phosphate <=> Benzoate. Benzoyl phosphate + H2O <=> Benzoate + Orthophosphate (R01421, EC 3.6.1.7). Catalysed by acylphosphatase: CDI07_07295.
* O-Phospho-L-homoserine <=> L-Threonine. O-Phospho-L-homoserine + H2O <=> L-Threonine + Orthophosphate (R01466, EC 4.2.3.1). Catalysed by threonine synthase: CDI07_01345, CDI07_01530, thrC (CDI07_07695).
* L-Homoserine <=> L-Aspartate 4-semialdehyde. L-Homoserine + NAD+ <=> L-Aspartate 4-semialdehyde + NADH + H+ (R01773, EC 1.1.1.3). Catalysed by homoserine dehydrogenase: CDI07_00830.
* L-Homoserine <=> L-Aspartate 4-semialdehyde. L-Homoserine + NADP+ <=> L-Aspartate 4-semialdehyde + NADPH + H+ (R01775, EC 1.1.1.3). Catalysed by homoserine dehydrogenase: CDI07_00830.
* N-Succinyl-LL-2,6-diaminoheptanedioate <=> LL-2,6-Diaminoheptanedioate. N-Succinyl-LL-2,6-diaminoheptanedioate + H2O <=> Succinate + LL-2,6-Diaminoheptanedioate (R02734, EC 3.5.1.18). Catalysed by succinyl-diaminopimelate desuccinylase: CDI07_09860.
* L-Fuculose 1-phosphate <=> (S)-Lactaldehyde + Glycerone phosphate. L-Fuculose 1-phosphate <=> Glycerone phosphate + (S)-Lactaldehyde (R02262, EC 4.1.2.17). Catalysed by L-fuculose-phosphate aldolase: CDI07_08510.
* O-Phospho-L-serine <=> 3-Phosphonooxypyruvate. O-Phospho-L-serine + 2-Oxoglutarate <=> 3-Phosphonooxypyruvate + L-Glutamate (R04173, EC 2.6.1.52). Catalysed by phosphoserine transaminase: CDI07_00975.
* 2,4-Diamino-6-nitrotoluene <=> 2,4-Diamino-6-hydroxylaminotoluene (R08034, EC 1.2.7.1, 1.2.7.4). Catalysed by pyruvate ferredoxin oxidoreductase alpha subunit: porA; pyruvate ferredoxin oxidoreductase beta subunit: CDI07_07370; pyruvate ferredoxin oxidoreductase delta subunit: porD; 2-oxoisovalerate/pyruvate ferredoxin oxidoreductase gamma subunit: CDI07_07400; anaerobic carbon-monoxide dehydrogenase iron sulfur subunit: CDI07_01375, CDI07_07340; anaerobic carbon-monoxide dehydrogenase catalytic subunit: cooS.

[Modules complete in this genome]
* Pentose phosphate pathway, archaea, fructose-6P => ribose-5P (M00580)
* Sulfur reduction, sulfur => sulfide (M00986)
